One subsystem of Path2Models BMID000000141099, a genome-scale metabolic model of Geobacillus sp. (strain WCH70): 19 reactions and 26 genes.
The model assigns no subsystems; reactions are grouped by the KEGG pathway of their KEGG reaction, so a group may be only a fragment of its pathway. Arrows are two-way because the pipeline did not curate directions.

1. D-fructose-1,6-bisphosphate D-glyceraldehyde-3-phosphate-lyase (glycerone-phosphate-forming), EC 4.1.2.13
   D-fructofuranose 1,6-bisphosphate(4-) ⇌ D-glyceraldehyde 3-phosphate + glycerone phosphate  (intracellular)
   Genes: GWCH70_3333 or MetaCyc_GH2C_3447_MONOMER

2. D-glyceraldehyde-3-phosphate aldose-ketose-isomerase, EC 5.3.1.1
   glycerone phosphate ⇌ D-glyceraldehyde 3-phosphate  (intracellular)
   Genes: GWCH70_2960 or MetaCyc_GH2C_3073_MONOMER

3. D-Fructose 1-phosphate D-glyceraldehyde-3-phosphate-lyase, EC 4.1.2.13
   D-glyceraldehyde + glycerone phosphate ⇌ D-fructofuranose 1-phosphate(2-)  (intracellular)
   Genes: GWCH70_3333 or MetaCyc_GH2C_3447_MONOMER

4. Protein-N(pai)-phosphohistidine:sugar N(pai)-phosphotransferase, EC 2.7.1.69
   2 H(+) + Protein histidine + D-fructofuranose 1-phosphate(2-) ⇌ beta-D-fructofuranose + Protein N(pi)-phospho-L-histidine  (intracellular)
   Genes: GWCH70_1512 or GWCH70_3394

5. ATP:D-fructose 6-phosphotransferase, EC 2.7.1.1, 2.7.1.4
   H(+) + ADP + beta-D-fructofuranose 6-phosphate(2-) ⇌ beta-D-fructofuranose + ATP  (intracellular)
   Genes: GWCH70_3152 or MetaCyc_GH2C_3282_MONOMER

6. ATP:D-fructose 1-phosphotransferase, EC 2.7.1.3
   H(+) + ADP + D-fructofuranose 1-phosphate(2-) ⇌ beta-D-fructofuranose + ATP  (intracellular)
   Genes: GWCH70_1512 or GWCH70_3394

7. ATP:D-fructose-1-phosphate 6-phosphotransferase, EC 2.7.1.56
   H(+) + D-fructofuranose 1,6-bisphosphate(4-) + ADP ⇌ ATP + D-fructofuranose 1-phosphate(2-)  (intracellular)
   Genes: GWCH70_1511 or MetaCyc_GH2C_1595_MONOMER

8. ATP:D-fructose-6-phosphate 1-phosphotransferase, EC 2.7.1.11
   H(+) + D-fructofuranose 1,6-bisphosphate(4-) + ADP ⇌ ATP + beta-D-fructofuranose 6-phosphate(2-)  (intracellular)
   Genes: GWCH70_2686 or GWCH70_3330 or MetaCyc_GH2C_2782_MONOMER

9. D-Fructose-1,6-bisphosphate 1-phosphohydrolase, EC 3.1.3.11
   H2O + D-fructofuranose 1,6-bisphosphate(4-) ⇌ beta-D-fructofuranose 6-phosphate(2-) + phosphate  (intracellular)
   Genes: GWCH70_3330 or GWCH70_2686 or MetaCyc_GH2C_3444_MONOMER

10. D-mannose-6-phosphate aldose-ketose-isomerase, EC 5.3.1.8
   beta-D-fructofuranose 6-phosphate(2-) ⇌ D-mannopyranose 6-phosphate(2-)  (intracellular)
   Genes: GWCH70_3397 or MetaCyc_GH2C_3511_MONOMER

11. D-mannose 6-phosphate 1,6-phosphomutase, EC 5.4.2.8
   alpha-D-mannose 1-phosphate(2-) ⇌ D-mannopyranose 6-phosphate(2-)  (intracellular)
   Genes: GWCH70_0362 or MetaCyc_GH2C_421_MONOMER or MetaCyc_GH2C_613_MONOMER

12. diphosphate:D-fructose-6-phosphate 1-phosphotransferase, EC 2.7.1.90
   H(+) + D-fructofuranose 1,6-bisphosphate(4-) + phosphate ⇌ diphosphate(3-) + beta-D-fructofuranose 6-phosphate(2-)  (intracellular)
   Genes: GWCH70_2686 or GWCH70_3330

13. GTP:alpha-D-mannose-1-phosphate guanylyltransferase, EC 2.7.7.13
   H(+) + GTP + alpha-D-mannose 1-phosphate(2-) ⇌ diphosphate(3-) + GDP-alpha-D-mannose  (intracellular)
   Genes: GWCH70_0359 or GWCH70_1667 or MetaCyc_GH2C_418_MONOMER

14. GDPmannose:mannan 1,4-beta-D-mannosyltransferase, EC 2.4.1.-
   GDP(2-) + 1,4-beta-D-Mannan ⇌ 1,4-beta-D-Mannan + GDP-alpha-D-mannose  (intracellular)
   Genes: GWCH70_3114

15. R00887, EC 2.4.1.-
   mannan + GDP-alpha-D-mannose ⇌ mannan + GDP(2-)  (intracellular)
   Genes: GWCH70_3114

16. GDP:D-mannose-1-phosphate guanylyltransferase, EC 2.7.7.22
   H(+) + GDP-alpha-D-mannose + phosphate ⇌ H(+) + GDP(2-) + alpha-D-mannose 1-phosphate(2-)  (intracellular)
   Genes: GWCH70_0359 or GWCH70_1667 or MetaCyc_GH2C_1752_MONOMER

17. GDP-L-fucose:NADP+ 4-oxidoreductase (3,5-epimerizing), EC 1.1.1.271
   H(+) + GDP-4-dehydro-6-deoxy-alpha-D-mannose(2-) + NADPH ⇌ GDP-beta-L-fucose(2-) + NADP(+)  (intracellular)
   Genes: GWCH70_1668

18. R03234, EC 1.1.1.-
   H(+) + NADPH + L-sorbose 1-phosphate ⇌ D-glucitol 6-phosphate + NADP(+)  (intracellular)
   Genes: GWCH70_2858

19. R02438
   L-rhamnofuranose ⇌ L-rhamnopyranose  (intracellular)

Genes: GWCH70_3333, MetaCyc_GH2C_3447_MONOMER, GWCH70_2960, MetaCyc_GH2C_3073_MONOMER, GWCH70_2686, GWCH70_3330, MetaCyc_GH2C_2782_MONOMER, MetaCyc_GH2C_3444_MONOMER, GWCH70_1512, GWCH70_3394, GWCH70_3152, MetaCyc_GH2C_3282_MONOMER, GWCH70_3397, MetaCyc_GH2C_3511_MONOMER, GWCH70_0362, MetaCyc_GH2C_421_MONOMER, MetaCyc_GH2C_613_MONOMER, GWCH70_3114, GWCH70_1668, GWCH70_0359, GWCH70_1667, MetaCyc_GH2C_418_MONOMER, GWCH70_1511, MetaCyc_GH2C_1595_MONOMER, GWCH70_2858, MetaCyc_GH2C_1752_MONOMER

Subsystem: Fructose and mannose metabolism